Nucleotide sugar metabolism in Streptococcus agalactiae GB00999
Subsystem of AGORA2 Streptococcus agalactiae GB00999, a genome-scale metabolic model of Streptococcus agalactiae GB00999, version 2.01. It holds 4 reactions and 9 genes.

1. CDP-3,6-dideoxy-D-glucose 2-epimerase (DDOGE)
   CDP-3,6-dideoxy-D-glucose <=> CDP-3,6-dideoxy-D-mannose  (cytosol)
   Genes: SAG0378_RS0102465 or WP_000717639.1

2. Glucose-1-Phosphate Thymidylyltransferase (G1PTT), EC 2.7.7.24
   dTTP + D-Glucose 1-phosphate + proton => dTDP-glucose(2-) + Diphosphate  (cytosol)
   Genes: SAG0378_RS0108405 or rfbA [WP_000676112.1]

3. DTDPglucose 4, 6-Dehydratase (TDPGDH), EC 4.2.1.46
   dTDP-glucose(2-) => dTDP-4-dehydro-6-deoxy-alpha-D-glucose(2-) + Water  (cytosol)
   Genes: WP_000134275.1 or SAG0378_RS0108415 or SAG0378_RS0106045

4. ATP:D-ribose-5-phosphate 1-phosphotransferase (R5PPT)
   ATP + alpha-D-Ribose 5-phosphate <=> ADP + proton + D-Ribose 1,5-bisphosphate  (cytosol)
   Genes: WP_000068112.1 or SAG0378_RS0102895

Genes: SAG0378_RS0102465, WP_000717639.1, SAG0378_RS0108405, rfbA, WP_000068112.1, SAG0378_RS0102895, WP_000134275.1, SAG0378_RS0108415, SAG0378_RS0106045